Path2Models BMID000000142583: Primary bile acid biosynthesis
Organism: Ruminococcus sp. SR1/5
2 reactions and 2 genes.
The model assigns no subsystems; reactions are grouped by the KEGG pathway of their KEGG reaction, so a group may be only a fragment of its pathway. Arrows are two-way because the pipeline did not curate directions.

reaction | equation | compartment | EC | gene rule | PMID
MNXR5927_i: Glycocholate amidohydrolase | glycocholate + H2O <-> glycine + cholate | intracellular | 3.5.1.24 | CK1_27720 or CK1_38360 | -
MNXR35763_i: Taurocholate amidohydrolase | H2O + Taurocholate <-> taurine + cholate | intracellular | 3.5.1.24 | CK1_27720 or CK1_38360 | -

Genes: CK1_27720, CK1_38360